One subsystem of Model Exported from COBRA Toolbox (hongzhonglu/yeast_GEM_multi_omics_analysis), a genome-scale metabolic model of Saccharomyces cerevisiae S288C: 10 reactions and 8 genes.

1. acetylglutamate kinase
   ATP + N-acetyl-L-glutamate -> ADP + N-acetyl-L-gamma-glutamyl phosphate  (cytoplasm)
   Genes: ARG56 [YER069W]

2. N-acetyl-g-glutamyl-phosphate reductase
   H+ + N-acetyl-L-gamma-glutamyl phosphate + NADPH -> 2-acetamido-5-oxopentanoate + NADP(+) + phosphate  (cytoplasm)
   Genes: ARG56 [YER069W]

3. acteylornithine transaminase
   2-acetamido-5-oxopentanoate + L-glutamate -> 2-oxoglutarate + N(2)-acetyl-L-ornithine  (cytoplasm)
   Genes: ARG8 [YOL140W]

4. ornithine transacetylase
   L-glutamate + N(2)-acetyl-L-ornithine -> N-acetyl-L-glutamate + ornithine  (cytoplasm)
   Genes: ARG7 [YMR062C]

5. allophanate hydrolase
   3 H+ + H2O + urea-1-carboxylic acid -> 2 ammonium + 2 CO2  (cytoplasm)
   Genes: DUR12 [YBR208C]

6. arginase
   H2O + L-arginine -> ornithine + urea  (cytoplasm)
   Genes: CAR1 [YPL111W]

7. ornithine carbamoyltransferase
   carbamoyl phosphate + ornithine -> H+ + L-citrulline + phosphate  (cytoplasm)
   Genes: ARG3 [YJL088W]

8. argininosuccinate synthase
   ATP + L-aspartate + L-citrulline <-> (N(omega)-L-arginino)succinic acid + AMP + diphosphate + H+  (cytoplasm)
   Genes: ARG1 [YOL058W]
   Note: MetaNetX ID curated (PR #220)

9. argininosuccinate lyase
   (N(omega)-L-arginino)succinic acid <-> fumarate + L-arginine  (cytoplasm)
   Genes: ARG4 [YHR018C]
   Note: MetaNetX ID curated (PR #220)

10. urea carboxylase
   ATP + bicarbonate + urea -> ADP + H+ + phosphate + urea-1-carboxylic acid  (cytoplasm)
   Genes: DUR12 [YBR208C]

Subsystem: Arginine biosynthesis